Organism: Homo sapiens
Category: Metabolic

Summary:
A triglyceride (TG, triacylglycerol, TAG, or triacylglyceride) is an ester derived from glycerol and three fatty acids. Triglycerides are the main constituents of body fat in humans and other animals, as well as vegetable fat. They are also present in the blood to enable the bidirectional transference of adipose fat and blood glucose from the liver, and are a major component of human skin oils. (Wikipedia) De novo biosynthesis of triglycerides is also known as the phosphatidic acid pathway, and it is mainly associated with the liver and adipose tissue. All membrane-localized enzymes are coloured dark green in the image. First, dihydroxyacetone phosphate (or glycerone phosphate) from glycolysis is used by the cytosolic enzyme glycerol-3-phosphate dehydrogenase [NAD(+)] to synthesize sn-glycerol 3-phosphate. Second, the mitochondrial outer membrane enzyme glycerol-3-phosphate acyltransferase esterifies an acyl-group to the sn-1 position of sn-glycerol 3-phosphate to form 1-acyl-sn-glycerol 3-phosphate (lysophosphatidic acid or LPA). The next three steps are localized to the endoplasmic reticulum membrane. The enzyme 1-acyl-sn-glycerol-3-phosphate acyltransferase converts LPA into phosphatidic acid (1,2-diacyl-sn-glycerol 3-phosphate) by esterifying an acyl-group to the sn-2 position of the glycerol backbone. Next, magnesium-dependent phosphatidate phosphatase catalyzes the conversion of phosphatidic acid into diacylglycerol. Last, the enzyme diacylglycerol O-acyltransferase synthesizes triacylglycerol from diacylglycerol and a fatty acyl-CoA.

Reactions:
1. NADH + Dihydroxyacetone phosphate + Hydrogen Ion => NAD + Glycerol 3-phosphate; catalyst: Glycerol-3-phosphate dehydrogenase [NAD(+)], cytoplasmic (GPD1)
2. Palmityl-CoA + Glycerol 3-phosphate => Coenzyme A + LPA(16:0/0:0); catalyst: Glycerol-3-phosphate acyltransferase 1, mitochondrial (GPAM)
3. LPA(16:0/0:0) + Tetradecanoyl-CoA => Coenzyme A + PA(16:0/14:0); catalyst: 1-acyl-sn-glycerol-3-phosphate acyltransferase alpha (AGPAT1)
4. Water + PA(16:0/14:0) => DG(16:0/14:0/0:0) + Phosphate; catalyst: Phosphatidate phosphatase LPIN1 (LPIN1)
5. DG(16:0/14:0/0:0) + Osbondoyl-CoA => Coenzyme A + TG(16:0/14:0/22:5(4Z,7Z,10Z,13Z,16Z)); catalyst: Diacylglycerol O-acyltransferase 1 (DGAT1)

Linked pathways:
Glycolysis via Dihydroxyacetone phosphate

Proteins:
Glycerol-3-phosphate acyltransferase 1, mitochondrial (GPAM, Q9HCL2); Glycerol-3-phosphate dehydrogenase [NAD(+)], cytoplasmic (GPD1, P21695); 1-acyl-sn-glycerol-3-phosphate acyltransferase alpha (AGPAT1, Q99943); Diacylglycerol O-acyltransferase 1 (DGAT1, O75907); Phosphatidate phosphatase LPIN1 (LPIN1, Q14693)

Metabolites:
Coenzyme A; DG(16:0/14:0/0:0); Dihydroxyacetone phosphate; Glycerol 3-phosphate; Hydrogen Ion; LPA(16:0/0:0); NAD; NADH; Osbondoyl-CoA; PA(16:0/14:0); Palmityl-CoA; Phosphate; TG(16:0/14:0/22:5(4Z,7Z,10Z,13Z,16Z)); Tetradecanoyl-CoA; Water

References:
PMID 18238778, PMID 21873652, PMID 16214399, PMID 8944226, PMID 24549054, PMID 7772607, PMID 14702039, PMID 17974005

Pathway: De Novo Triacylglycerol Biosynthesis TG(16:0/14:0/22:5(4Z,7Z,10Z,13Z,16Z)) (SMP0017627, PW018502)